CoA synthesis in Lactobacillus gasseri CECT 5714
Subsystem of AGORA2 Lactobacillus gasseri CECT 5714, a genome-scale metabolic model of Lactobacillus gasseri CECT 5714, version 2.01. It holds 8 reactions and 7 genes.
Reactions are grouped by the subsystem they have in other AGORA2 strains.

reaction | equation | compartment | EC | gene rule | PMID
ACPS1: acyl-carrier protein synthase | apoprotein + Coenzyme A -> acyl carrier protein + proton + adenosine 3,5-bismonophosphate(4-) | cytoplasm | 2.7.8.7 | A131_RS03875 | -
PNTK: Pantothenate Kinase | ATP + (R)-Pantothenate -> D-4-Phosphopantothenate + ADP + proton | cytoplasm | 2.7.1.33 | A131_RS06290 or A131_RS06290 | -
PPNCL3: Phosphopantothenate-Cysteine Ligase | D-4-Phosphopantothenate + ATP + L-cysteine -> N-((R)-4-Phosphopantothenoyl)-L-cysteine + AMP + proton + Diphosphate | cytoplasm | 6.3.2.-, 6.3.2.5 | A131_RS07835 | -
PPCDC: Phosphopantothenoylcysteine Decarboxylase | N-((R)-4-Phosphopantothenoyl)-L-cysteine + proton -> Carbon dioxide + Pantetheine 4-phosphate | cytoplasm | 4.1.1.36 | A131_RS07835 and A131_RS07835 | -
PTPAT: Phosphopantetheine Adenylyltransferase (Ec 2.7.7.3) | ATP + proton + Pantetheine 4-phosphate -> Dephospho-CoA + Diphosphate | cytoplasm | - | WP_003647128.1 or A131_RS07350 | -
DPCOAK: Dephospho Coenzyme A Kinase | ATP + Dephospho-CoA -> ADP + Coenzyme A + proton | cytoplasm | 2.7.1.24 | A131_RS04695 or WP_003646908.1 | -
r0578: ATP:Pantothenate 4-Phosphotransferase | ATP + pantetheine <-> ADP + proton + Pantetheine 4-phosphate | cytoplasm | 2.7.1.33 | A131_RS06290 | -
r0671: (R)-4-Phosphopantothenate:L-Cysteine Ligase Ec:6.3.2.5 | D-4-Phosphopantothenate + CTP + L-cysteine -> N-((R)-4-Phosphopantothenoyl)-L-cysteine + CMP + proton + Diphosphate | cytoplasm | 6.3.2.5 | A131_RS07835 | -

Genes: A131_RS03875, A131_RS04695, WP_003646908.1, A131_RS06290, A131_RS07835, WP_003647128.1, A131_RS07350